Terpenoid backbone biosynthesis - Brucella suis bv. 2 PT09172
KEGG pathway bsuv00900
Organism: Brucella suis bv. 2 PT09172 (Prokaryotes > Bacteria > Alphaproteobacteria > Brucella)
Projected from a reference pathway through KEGG orthologs, so not all of it need apply to this organism.
Class: Metabolism > Metabolism of terpenoids and polyketides

Terpenoids, also known as isoprenoids, are a large class of natural products consisting of isoprene (C5) units. There are two biosynthetic pathways, the mevalonate pathway and the non-mevalonate pathway or the MEP/DOXP pathway, for the terpenoid building blocks: isopentenyl diphosphate (IPP) and dimethylallyl diphosphate (DMAPP). The action of prenyltransferases then generates higher-order building blocks: geranyl diphosphate (GPP), farsenyl diphosphate (FPP), and geranylgeranyl diphosphate (GGPP), which are the precursors of monoterpenoids (C10), sesquiterpenoids (C15), and diterpenoids (C20), respectively. Condensation of these building blocks gives rise to the precursors of sterols (C30) and carotenoids (C40). The MEP/DOXP pathway is absent in higher animals and fungi, but in green plants the MEP/DOXP and mevalonate pathways co-exist in separate cellular compartments. The MEP/DOXP pathway, operating in the plastids, is responsible for the formation of essential oil monoterpenes and linalyl acetate, some sesquiterpenes, diterpenes, and carotenoids and phytol. The mevalonate pathway, operating in the cytosol, gives rise to triterpenes, sterols, and most sesquiterpenes.

## C5 isoprenoid biosynthesis, non-mevalonate pathway (module M00096, partly present)
1) D-Glyceraldehyde 3-phosphate + Pyruvate <=> 1-Deoxy-D-xylulose 5-phosphate. Pyruvate + D-Glyceraldehyde 3-phosphate <=> 1-Deoxy-D-xylulose 5-phosphate + CO2 (R05636, EC 2.2.1.7). Catalysed by 1-deoxy-D-xylulose-5-phosphate synthase: dxs (BSPT2_I1263).
2) 1-Deoxy-D-xylulose 5-phosphate => 2-C-Methyl-D-erythritol 4-phosphate. Reaction R05688. No gene is listed for this step.
3) 2-C-Methyl-D-erythritol 4-phosphate => 4-(Cytidine 5'-diphospho)-2-C-methyl-D-erythritol. 2-C-Methyl-D-erythritol 4-phosphate + CTP <=> 4-(Cytidine 5'-diphospho)-2-C-methyl-D-erythritol + Diphosphate (R05633, EC 2.7.7.60). Catalysed by 2-C-methyl-D-erythritol 4-phosphate cytidylyltransferase / 2-C-methyl-D-erythritol 2,4-cyclodiphosphate synthase: ispF (BSPT2_I0578).
4) 4-(Cytidine 5'-diphospho)-2-C-methyl-D-erythritol => 2-Phospho-4-(cytidine 5'-diphospho)-2-C-methyl-D-erythritol. 4-(Cytidine 5'-diphospho)-2-C-methyl-D-erythritol + ATP <=> 2-Phospho-4-(cytidine 5'-diphospho)-2-C-methyl-D-erythritol + ADP (R05634, EC 2.7.1.148). Catalysed by 4-diphosphocytidyl-2-C-methyl-D-erythritol kinase: ispE (BSPT2_I1306).
5) 2-Phospho-4-(cytidine 5'-diphospho)-2-C-methyl-D-erythritol => 2-C-Methyl-D-erythritol 2,4-cyclodiphosphate. 2-Phospho-4-(cytidine 5'-diphospho)-2-C-methyl-D-erythritol <=> 2-C-Methyl-D-erythritol 2,4-cyclodiphosphate + CMP (R05637, EC 4.6.1.12). Catalysed by 2-C-methyl-D-erythritol 4-phosphate cytidylyltransferase / 2-C-methyl-D-erythritol 2,4-cyclodiphosphate synthase: ispF.
6) 2-C-Methyl-D-erythritol 2,4-cyclodiphosphate => 1-Hydroxy-2-methyl-2-butenyl 4-diphosphate. 2-C-Methyl-D-erythritol 2,4-cyclodiphosphate + 2 Reduced ferredoxin <=> 1-Hydroxy-2-methyl-2-butenyl 4-diphosphate + H2O + 2 Oxidized ferredoxin (R08689, EC 1.17.7.1). Catalysed by (E)-4-hydroxy-3-methylbut-2-enyl-diphosphate synthase: ispG (BSPT2_II1212). Alternatively: 1-Hydroxy-2-methyl-2-butenyl 4-diphosphate + H2O + Oxidized flavodoxin <=> 2-C-Methyl-D-erythritol 2,4-cyclodiphosphate + Reduced flavodoxin (R10859, EC 1.17.7.3). Catalysed by (E)-4-hydroxy-3-methylbut-2-enyl-diphosphate synthase: ispG.
7) 1-Hydroxy-2-methyl-2-butenyl 4-diphosphate => Isopentenyl diphosphate. 1-Hydroxy-2-methyl-2-butenyl 4-diphosphate + 2 Reduced ferredoxin + 2 H+ <=> Isopentenyl diphosphate + 2 Oxidized ferredoxin + H2O (R05884, EC 1.17.7.4). Catalysed by 4-hydroxy-3-methylbut-2-en-1-yl diphosphate reductase: ispH (BSPT2_I1226).
8) Isopentenyl diphosphate <=> Dimethylallyl diphosphate. Reaction R01123. No gene is listed for this step.

## C10-C20 isoprenoid biosynthesis, bacteria (module M00364, partly present)
1) Dimethylallyl diphosphate + Isopentenyl diphosphate => Geranyl diphosphate. Dimethylallyl diphosphate + Isopentenyl diphosphate <=> Diphosphate + Geranyl diphosphate (R01658, EC 2.5.1.1). Catalysed by farnesyl diphosphate synthase: BSPT2_II1211.
2) Geranyl diphosphate + Isopentenyl diphosphate => trans,trans-Farnesyl diphosphate. Geranyl diphosphate + Isopentenyl diphosphate <=> Diphosphate + trans,trans-Farnesyl diphosphate (R02003, EC 2.5.1.10). Catalysed by farnesyl diphosphate synthase: BSPT2_II1211.
3) trans,trans-Farnesyl diphosphate + Isopentenyl diphosphate => Geranylgeranyl diphosphate. Reaction R02061. No gene is listed for this step.

## Further reactions
Acetyl-CoA <=> Acetoacetyl-CoA. 2 Acetyl-CoA <=> CoA + Acetoacetyl-CoA (R00238, EC 2.3.1.9). Catalysed by acetyl-CoA C-acetyltransferase: BSPT2_II0407, BSPT2_II0735, phbA-1 (BSPT2_II1206).
trans-Anhydromevalonate 5-phosphate => Isopentenyl phosphate. trans-Anhydromevalonate 5-phosphate <=> Isopentenyl phosphate + CO2 (R12895, EC 4.1.1.126). Catalysed by flavin prenyltransferase: BSPT2_II0257.
1-Hydroxy-2-methyl-2-butenyl 4-diphosphate => Dimethylallyl diphosphate. Dimethylallyl diphosphate + 2 Oxidized ferredoxin + H2O <=> 1-Hydroxy-2-methyl-2-butenyl 4-diphosphate + 2 Reduced ferredoxin + 2 H+ (R08210, EC 1.17.7.4). Catalysed by 4-hydroxy-3-methylbut-2-en-1-yl diphosphate reductase: ispH.
trans,trans-Farnesyl diphosphate => di-trans,poly-cis-Undecaprenyl diphosphate. trans,trans-Farnesyl diphosphate + 8 Isopentenyl diphosphate <=> di-trans,poly-cis-Undecaprenyl diphosphate + 8 Diphosphate (R06447, EC 2.5.1.31). Catalysed by undecaprenyl diphosphate synthase: uppS (BSPT2_I0542).
trans,trans-Farnesyl diphosphate => all-trans-Octaprenyl diphosphate. trans,trans-Farnesyl diphosphate + 5 Isopentenyl diphosphate <=> all-trans-Octaprenyl diphosphate + 5 Diphosphate (R09248, EC 2.5.1.90). Catalysed by octaprenyl-diphosphate synthase: BSPT2_I1299.
